A KEGG organism pathway
Organism: Colossoma macropomum (tambaqui) (Eukaryotes > Animals > Fishes > Characiformes) (part 11 of 14)
Projected from a reference pathway through KEGG orthologs, so not all of it need apply to this organism.

Further reactions:
Sphinganine <=> Sphinganine 1-phosphate. Sphinganine 1-phosphate + H2O <=> Sphinganine + Orthophosphate (R06520, EC 3.1.3.4). Catalysed by phospholipid phosphatase: plpp2a, ppap2d, plpp1b, plpp3, plpp2b, plpp1a, 118825985; sphingosine-1-phosphate phosphatase 1: sgpp1 (118810966), si:ch211-212g7.6 (118815525); sphingosine-1-phosphate phosphotase 2: sgpp2 (118797997).
Phytosphingosine <=> Phytoceramide. Phytoceramide + H2O <=> Fatty acid + Phytosphingosine (R06528, EC 3.5.1.23). Catalysed by acid ceramidase: asah1a, asah1b; neutral ceramidase: asah2, 118809166.
N-Acylsphingosine <=> Ceramide 1-phosphate. ATP + N-Acylsphingosine <=> ADP + Ceramide 1-phosphate (R01495, EC 2.7.1.138). Catalysed by ceramide kinase: cerk (118812384), zgc:158263 (118822516).
N-Acylsphingosine <=> Sphingosine. Acyl-CoA + Sphingosine <=> CoA + N-Acylsphingosine (R01496, EC 2.3.1.291, 2.3.1.297, 2.3.1.298, 2.3.1.299). Catalysed by sphingoid base N-stearoyltransferase: cers1; sphingoid base N-palmitoyltransferase: cers5, cers6; very-long-chain ceramide synthase: cers4b, cers2a, cers4a, cers2b; very-long-chain ceramide synthase / ultra-long-chain ceramide synthase: cers3b, cers3a.
Sphingosine <=> Psychosine. UDP-alpha-D-galactose + Sphingosine <=> UDP + Psychosine (R01928, EC 2.4.1.47). Catalysed by ceramide galactosyltransferase: ugt8.
Sphingosine <=> Sphingosine 1-phosphate. Sphingosine 1-phosphate + H2O <=> Sphingosine + Orthophosphate (R06521, EC 3.1.3.4). Catalysed by phospholipid phosphatase: plpp2a, ppap2d, plpp1b, plpp3, plpp2b, plpp1a, 118825985; sphingosine-1-phosphate phosphatase 1: sgpp1, si:ch211-212g7.6; sphingosine-1-phosphate phosphotase 2: sgpp2.
Sphingosine <=> Psychosine. Psychosine + H2O <=> D-Galactose + Sphingosine (R13179, EC 3.2.1.46). Catalysed by galactosylceramidase: galca (118815785), galcb (118823457).
N-Acylsphingosine <=> Glucosylceramide. Glucosylceramide + H2O <=> D-Glucose + N-Acylsphingosine (R01498, EC 3.2.1.45). Catalysed by glucosylceramidase: gba1 (118825446); non-lysosomal glucosylceramidase: gba2 (118825530).
N-Acylsphingosine <=> Sphingomyelin. Sphingomyelin + H2O <=> N-Acylsphingosine + Choline phosphate (R02541, EC 3.1.4.12). Catalysed by sphingomyelin phosphodiesterase: smpd1 (118824290); sphingomyelin phosphodiesterase 2: smpd2b (118808527); sphingomyelin phosphodiesterase 3: smpd5 (118799011), smpd3 (118806583); sphingomyelin phosphodiesterase 4: smpd4 (118820247); ectonucleotide pyrophosphatase/phosphodiesterase family member 7: 118805337, 118809331, zgc:153896 (118815718).
N-Acylsphingosine <=> Galactosylceramide. Galactosylceramide + H2O <=> D-Galactose + N-Acylsphingosine (R03617, EC 3.2.1.46). Catalysed by galactosylceramidase: galca, galcb.
Galactosylceramide <=> GM4. Galactosylceramide + N-Acetylneuraminate <=> GM4 + H2O (R04018, EC 3.2.1.18). Catalysed by sialidase-1: 118805398, 118805399; sialidase-2/3/4: neu4 (118797161), neu3.1 (118820205), 118820345.
Galactosylceramide <=> Sulfatide. Sulfatide + H2O <=> Galactosylceramide + Sulfate (R04856, EC 3.1.6.8). Catalysed by arylsulfatase A: arsa (118818303).
N-Acylsphingosine <=> Ceramide 1-phosphate. Ceramide 1-phosphate + H2O <=> N-Acylsphingosine + Orthophosphate (R06522, EC 3.1.3.4). Catalysed by phospholipid phosphatase: plpp2a, ppap2d, plpp1b, plpp3, plpp2b, plpp1a, 118825985; sphingosine-1-phosphate phosphatase 1: sgpp1, si:ch211-212g7.6; sphingosine-1-phosphate phosphotase 2: sgpp2.
N-Acylsphingosine <=> Sphingomyelin. N-Acylsphingosine + Phosphatidylcholine <=> Sphingomyelin + 1,2-Diacyl-sn-glycerol (R08969, EC 2.7.8.27). Catalysed by sphingomyelin synthase / ceramide phosphoethanolamine synthase / phosphatidylethanolamine phospholipase C: sgms1 (118809164), sgms2a (118810860), zgc:91976 (118823171).
S-(Hydroxymethyl)glutathione <=> S-Formylglutathione. S-(Hydroxymethyl)glutathione + NAD+ <=> S-Formylglutathione + NADH + H+ (R06983, EC 1.1.1.284). Catalysed by S-(hydroxymethyl)glutathione dehydrogenase / alcohol dehydrogenase: adh5, 118807289, 118807291, 118810276.
S-Formylglutathione <=> Formate. S-Formylglutathione + H2O <=> Formate + Glutathione (R00527, EC 3.1.2.12). Catalysed by S-formylglutathione hydrolase: esd (118811790).
(GlcNAc)2 (Man)5 (Asn)1 <=> (GlcNAc)3 (Man)5 (Asn)1. UDP-N-acetyl-D-glucosamine + G00012 <=> UDP + G00013 (R05983, EC 2.4.1.101). Catalysed by alpha-1,3-mannosyl-glycoprotein beta-1,2-N-acetylglucosaminyltransferase: mgat1a (118803856), mgat1b (118805413).
(GalNAc)2 (GlcA)1 (S)2 <=> DWA-2. G12336 + H2O <=> DWA-2 + N-Acetylgalactosamine 4-sulfate (R07825, EC 3.2.1.35). Catalysed by hyaluronoglucosaminidase: hyal2b, hyal2a, hyal1, 118811259, 118811726, 118811727, 118811728, 118812718, 118812719, si:dkey-72l14.3, hyal3, 118827486.
Molybdoenzyme molybdenum cofactor <=> Thio-molybdenum cofactor. Molybdoenzyme molybdenum cofactor + L-Cysteine + Reduced acceptor + H+ <=> Thio-molybdenum cofactor + L-Alanine + H2O + Acceptor (R11583, EC 2.8.1.9). Catalysed by molybdenum cofactor sulfurtransferase: mocos (118810349).
Dopamine <=> 3,4-Dihydroxyphenylacetaldehyde. Dopamine + H2O + Oxygen <=> 3,4-Dihydroxyphenylacetaldehyde + Ammonia + Hydrogen peroxide (R04300, EC 1.4.3.21, 1.4.3.4). Catalysed by monoamine oxidase: maoa, si:ch211-127i16.2; primary-amine oxidase: aoc2.
Dopamine <=> 3-Methoxytyramine. S-Adenosyl-L-methionine + Dopamine <=> S-Adenosyl-L-homocysteine + 3-Methoxytyramine (R04301, EC 2.1.1.6). Catalysed by catechol O-methyltransferase: comtb (118800014), tomt (118802289), 118806467, comta (118813899).
3-Methoxytyramine <=> 3-Methoxy-4-hydroxyphenylacetaldehyde. 3-Methoxytyramine + H2O + Oxygen <=> 3-Methoxy-4-hydroxyphenylacetaldehyde + Hydrogen peroxide + Ammonia (R04890, EC 1.4.3.4). Catalysed by monoamine oxidase: maoa, si:ch211-127i16.2.
3-Methoxy-4-hydroxyphenylacetaldehyde <=> Homovanillate. 3-Methoxy-4-hydroxyphenylacetaldehyde + NAD+ + H2O <=> Homovanillate + NADH + H+ (R04888, EC 1.2.1.5). Catalysed by aldehyde dehydrogenase (NAD(P)+): aldh3b1, aldh3b4.
Homovanillate <=> 3,4-Dihydroxyphenylacetate. S-Adenosyl-L-methionine + 3,4-Dihydroxyphenylacetate <=> S-Adenosyl-L-homocysteine + Homovanillate (R03304, EC 2.1.1.6). Catalysed by catechol O-methyltransferase: comtb, tomt, 118806467, comta.
3-Methoxy-4-hydroxyphenylacetaldehyde <=> Homovanillate. 3-Methoxy-4-hydroxyphenylacetaldehyde + NADP+ + H2O <=> Homovanillate + NADPH + H+ (R04889, EC 1.2.1.5). Catalysed by aldehyde dehydrogenase (NAD(P)+): aldh3b1, aldh3b4.
gamma-L-Glutamyl-L-cysteine <=> 5-Oxoproline + L-Cysteine (R02743, EC 4.3.2.9). Catalysed by gamma-glutamylcyclotransferase: ggctb (118799091), ggcta (118806177).
5-Oxoproline <=> L-Glutamate. ATP + 5-Oxoproline + 2 H2O <=> ADP + Orthophosphate + L-Glutamate (R00251, EC 3.5.2.9). Catalysed by 5-oxoprolinase (ATP-hydrolysing): oplah (118809130).
Propanoate <=> Propanoyl-CoA. ATP + Propanoate + CoA <=> AMP + Diphosphate + Propanoyl-CoA (R00925, EC 6.2.1.1, 6.2.1.17). Catalysed by acetyl-CoA synthetase: acss2l, acss2, acss1; propionyl-CoA synthetase: acss3 (118812313).
D-Tagatose 6-phosphate <=> D-Tagatose 1,6-bisphosphate. D-Tagatose 6-phosphate + ATP <=> D-Tagatose 1,6-bisphosphate + ADP (R03236, EC 2.7.1.11). Catalysed by 6-phosphofructokinase 1: pfkpb, pfkla, 118808272, pfkpa, pfklb, pfkma.
D-Tagatose 6-phosphate <=> D-Tagatose 1,6-bisphosphate. CTP + D-Tagatose 6-phosphate <=> CDP + D-Tagatose 1,6-bisphosphate (R03237, EC 2.7.1.11). Catalysed by 6-phosphofructokinase 1: pfkpb, pfkla, 118808272, pfkpa, pfklb, pfkma.
D-Tagatose 6-phosphate <=> D-Tagatose 1,6-bisphosphate. UTP + D-Tagatose 6-phosphate <=> UDP + D-Tagatose 1,6-bisphosphate (R03238, EC 2.7.1.11). Catalysed by 6-phosphofructokinase 1: pfkpb, pfkla, 118808272, pfkpa, pfklb, pfkma.
D-Tagatose 6-phosphate <=> D-Tagatose 1,6-bisphosphate. ITP + D-Tagatose 6-phosphate <=> IDP + D-Tagatose 1,6-bisphosphate (R03239, EC 2.7.1.11). Catalysed by 6-phosphofructokinase 1: pfkpb, pfkla, 118808272, pfkpa, pfklb, pfkma.
D-myo-Inositol 1,4,5-trisphosphate <=> 1D-myo-Inositol 1,4-bisphosphate. D-myo-Inositol 1,4,5-trisphosphate + H2O <=> 1D-myo-Inositol 1,4-bisphosphate + Orthophosphate (R03394, EC 3.1.3.56). Catalysed by inositol polyphosphate 5-phosphatase INPP5A: inpp5a, inpp5l; inositol polyphosphate 5-phosphatase INPP5J/K: inpp5ka, inpp5kb, inpp5ja, inpp5jb.
1D-myo-Inositol 1,4-bisphosphate <=> myo-Inositol 4-phosphate. 1D-myo-Inositol 1,4-bisphosphate + H2O <=> myo-Inositol 4-phosphate + Orthophosphate (R03393, EC 3.1.3.57). Catalysed by inositol polyphosphate 1-phosphatase: inpp1.
myo-Inositol 4-phosphate <=> myo-Inositol. myo-Inositol 4-phosphate + H2O <=> myo-Inositol + Orthophosphate (R01186, EC 3.1.3.25). Catalysed by myo-inositol-1(or 4)-monophosphatase: impa1, 118799054, impa2.
D-myo-Inositol 1,4,5-trisphosphate <=> 1D-myo-Inositol 1,3,4,5-tetrakisphosphate. 1D-myo-Inositol 1,3,4,5-tetrakisphosphate + H2O <=> D-myo-Inositol 1,4,5-trisphosphate + Orthophosphate (R03434, EC 3.1.3.62). Catalysed by multiple inositol-polyphosphate phosphatase / 2,3-bisphosphoglycerate 3-phosphatase: minpp1b, 118823477, 118823836, 118823837, 118823991.
1D-myo-Inositol 1,3,4,5-tetrakisphosphate <=> 1D-myo-Inositol 1,3,4-trisphosphate. ATP + 1D-myo-Inositol 1,3,4-trisphosphate <=> ADP + 1D-myo-Inositol 1,3,4,5-tetrakisphosphate (R03428, EC 2.7.1.159). Catalysed by inositol-1,3,4-trisphosphate 5/6-kinase / inositol-tetrakisphosphate 1-kinase: 118797196, itpk1a, itpk1b.
D-myo-Inositol 1,4,5-trisphosphate <=> 1D-myo-Inositol 1,4,5,6-tetrakisphosphate. ATP + D-myo-Inositol 1,4,5-trisphosphate <=> ADP + 1D-myo-Inositol 1,4,5,6-tetrakisphosphate (R05800, EC 2.7.1.151). Catalysed by inositol-polyphosphate multikinase: ipmkb, ipmka.
1D-myo-Inositol 1,4,5,6-tetrakisphosphate <=> 1D-myo-Inositol 1,3,4,5,6-pentakisphosphate. ATP + 1D-myo-Inositol 1,4,5,6-tetrakisphosphate <=> ADP + 1D-myo-Inositol 1,3,4,5,6-pentakisphosphate (R05801, EC 2.7.1.151). Catalysed by inositol-polyphosphate multikinase: ipmkb, ipmka.
Putrescine <=> 4-Aminobutyraldehyde. Putrescine + Oxygen + H2O <=> 4-Aminobutyraldehyde + Ammonia + Hydrogen peroxide (R01151, EC 1.4.3.22). Catalysed by diamine oxidase: aoc1.
4-Aminobutyraldehyde <=> 4-Aminobutanoate. 4-Aminobutyraldehyde + NADP+ + H2O <=> 4-Aminobutanoate + NADPH + H+ (R01986, EC 1.2.1.3). Catalysed by aldehyde dehydrogenase (NAD+): aldh3a1, aldh3a2a, aldh3a2b, aldh16a1, 118826850; aldehyde dehydrogenase family 9 member A1: aldh9a1a.1, aldh9a1b; aldehyde dehydrogenase family 7 member A1: aldh7a1.
4-Aminobutyraldehyde <=> 4-Aminobutanoate. 4-Aminobutyraldehyde + NAD+ + H2O <=> 4-Aminobutanoate + NADH + H+ (R02549, EC 1.2.1.3). Catalysed by aldehyde dehydrogenase (NAD+): aldh3a1, aldh3a2a, aldh3a2b, aldh16a1, 118826850; aldehyde dehydrogenase family 9 member A1: aldh9a1a.1, aldh9a1b; aldehyde dehydrogenase family 7 member A1: aldh7a1.
N-Methylputrescine <=> 1-Methylpyrrolinium. N-Methylputrescine + Oxygen + H+ <=> 1-Methylpyrrolinium + Hydrogen peroxide + Ammonia (R04027, EC 1.4.3.21). Catalysed by primary-amine oxidase: aoc2.
Putrescine <=> N-Acetylputrescine. Acetyl-CoA + Putrescine <=> CoA + N-Acetylputrescine (R01154, EC 2.3.1.57). Catalysed by diamine N-acetyltransferase: sat1b (118798844), sat2b (118814950), sat1a.2 (118814951), si:dkey-19b23.15 (118825765).
Spermidine <=> Spermine. S-Adenosylmethioninamine + Spermidine <=> 5'-Methylthioadenosine + Spermine (R02869, EC 2.5.1.22). Catalysed by spermine synthase: sms (118820356).
5-Hydroxy-L-tryptophan <=> 5-Hydroxy-N-formylkynurenine. 5-Hydroxy-L-tryptophan + Oxygen <=> 5-Hydroxy-N-formylkynurenine (R02702, EC 1.13.11.52). Catalysed by indoleamine 2,3-dioxygenase: ido1.
5-Hydroxy-N-formylkynurenine <=> 5-Hydroxykynurenine. 5-Hydroxy-N-formylkynurenine + H2O <=> 5-Hydroxykynurenine + Formate (R04911, EC 3.5.1.9). Catalysed by arylformamidase: afmid.
L-Noradrenaline <=> 3,4-Dihydroxymandelaldehyde. L-Noradrenaline + H2O + Oxygen <=> 3,4-Dihydroxymandelaldehyde + Ammonia + Hydrogen peroxide (R02532, EC 1.4.3.4). Catalysed by monoamine oxidase: maoa, si:ch211-127i16.2.
3,4-Dihydroxymandelaldehyde <=> L-Adrenaline. L-Adrenaline + H2O + Oxygen <=> 3,4-Dihydroxymandelaldehyde + Methylamine + Hydrogen peroxide (R02919, EC 1.4.3.4). Catalysed by monoamine oxidase: maoa, si:ch211-127i16.2.
L-Adrenaline <=> L-Metanephrine. S-Adenosyl-L-methionine + L-Adrenaline <=> S-Adenosyl-L-homocysteine + L-Metanephrine (R02920, EC 2.1.1.6). Catalysed by catechol O-methyltransferase: comtb, tomt, 118806467, comta.
L-Metanephrine <=> 3-Methoxy-4-hydroxyphenylglycolaldehyde. L-Metanephrine + H2O + Oxygen <=> 3-Methoxy-4-hydroxyphenylglycolaldehyde + Hydrogen peroxide + Methylamine (R04894, EC 1.4.3.4). Catalysed by monoamine oxidase: maoa, si:ch211-127i16.2.
3-Methoxy-4-hydroxyphenylglycolaldehyde <=> 3-Methoxy-4-hydroxymandelate. 3-Methoxy-4-hydroxyphenylglycolaldehyde + NAD+ + H2O <=> 3-Methoxy-4-hydroxymandelate + NADH + H+ (R04891, EC 1.2.1.5). Catalysed by aldehyde dehydrogenase (NAD(P)+): aldh3b1, aldh3b4.
3-Methoxy-4-hydroxyphenylglycolaldehyde <=> 3-Methoxy-4-hydroxymandelate. 3-Methoxy-4-hydroxyphenylglycolaldehyde + NADP+ + H2O <=> 3-Methoxy-4-hydroxymandelate + NADPH + H+ (R04892, EC 1.2.1.5). Catalysed by aldehyde dehydrogenase (NAD(P)+): aldh3b1, aldh3b4.
3,4-Dihydroxymandelaldehyde <=> 3,4-Dihydroxyphenylethyleneglycol. 3,4-Dihydroxyphenylethyleneglycol + NAD+ <=> 3,4-Dihydroxymandelaldehyde + NADH + H+ (R04880, EC 1.1.1.1). Catalysed by S-(hydroxymethyl)glutathione dehydrogenase / alcohol dehydrogenase: adh5, 118807289, 118807291, 118810276.
3,4-Dihydroxyphenylethyleneglycol <=> 3-Methoxy-4-hydroxyphenylethyleneglycol. S-Adenosyl-L-methionine + 3,4-Dihydroxyphenylethyleneglycol <=> S-Adenosyl-L-homocysteine + 3-Methoxy-4-hydroxyphenylethyleneglycol (R04881, EC 2.1.1.6). Catalysed by catechol O-methyltransferase: comtb, tomt, 118806467, comta.
3,4-Dihydroxymandelaldehyde <=> 3,4-Dihydroxymandelate. 3,4-Dihydroxymandelaldehyde + NAD+ + H2O <=> 3,4-Dihydroxymandelate + NADH + H+ (R04882, EC 1.2.1.5). Catalysed by aldehyde dehydrogenase (NAD(P)+): aldh3b1, aldh3b4.
3,4-Dihydroxymandelate <=> 3-Methoxy-4-hydroxymandelate. S-Adenosyl-L-methionine + 3,4-Dihydroxymandelate <=> S-Adenosyl-L-homocysteine + 3-Methoxy-4-hydroxymandelate (R04887, EC 2.1.1.6). Catalysed by catechol O-methyltransferase: comtb, tomt, 118806467, comta.
3,4-Dihydroxymandelaldehyde <=> 3,4-Dihydroxymandelate. 3,4-Dihydroxymandelaldehyde + NADP+ + H2O <=> 3,4-Dihydroxymandelate + NADPH + H+ (R04883, EC 1.2.1.5). Catalysed by aldehyde dehydrogenase (NAD(P)+): aldh3b1, aldh3b4.
L-Noradrenaline <=> L-Normetanephrine. S-Adenosyl-L-methionine + L-Noradrenaline <=> S-Adenosyl-L-homocysteine + L-Normetanephrine (R02534, EC 2.1.1.6). Catalysed by catechol O-methyltransferase: comtb, tomt, 118806467, comta.
L-Normetanephrine <=> 3-Methoxy-4-hydroxyphenylglycolaldehyde. L-Normetanephrine + H2O + Oxygen <=> 3-Methoxy-4-hydroxyphenylglycolaldehyde + Ammonia + Hydrogen peroxide (R04893, EC 1.4.3.4). Catalysed by monoamine oxidase: maoa, si:ch211-127i16.2.
L-Glutamate 5-semialdehyde <=> L-Glutamate. L-Glutamate 5-semialdehyde + NAD+ + H2O <=> L-Glutamate + NADH + H+ (R00245, EC 1.2.1.88). Catalysed by 1-pyrroline-5-carboxylate dehydrogenase: aldh4a1.
3'-Phosphoadenylyl sulfate <=> Adenylyl sulfate. 3'-Phosphoadenylyl sulfate + H2O <=> Adenylyl sulfate + Orthophosphate (R00508, EC 3.1.3.7). Catalysed by 3'(2'), 5'-bisphosphate nucleotidase: bpnt1 (118815842); Golgi-resident PAP phosphatase: bpnt2 (118797129).
D-Galactose <=> Galactitol. D-Galactose + NADH + H+ <=> Galactitol + NAD+ (R01093, EC 1.1.1.21). Catalysed by aldehyde reductase: 118812638, 118812639.
D-Galactose <=> Galactitol. D-Galactose + NADPH + H+ <=> Galactitol + NADP+ (R01095, EC 1.1.1.21). Catalysed by aldehyde reductase: 118812638, 118812639.
UDP-alpha-D-galactose <=> Lactose. UDP-alpha-D-galactose + D-Glucose <=> UDP + Lactose (R00503, EC 2.4.1.22). Catalysed by beta-1,4-galactosyltransferase 1: b4galt1, b4galt1l; beta-1,4-galactosyltransferase 2: b4galt2.
Lactose <=> alpha-D-Glucose + D-Galactose. Lactose + H2O <=> alpha-D-Glucose + D-Galactose (R01678, EC 3.2.1.108, 3.2.1.23). Catalysed by lactase-phlorizin hydrolase: 118807452; beta-galactosidase: glb1.
1-Alkyl-2-acylglycerol <=> 1-Alkyl-2-acylglycerophosphoethanolamine. CDP-ethanolamine + 1-Alkyl-2-acylglycerol <=> CMP + 1-Alkyl-2-acylglycerophosphoethanolamine (R06364, EC 2.7.8.1). Catalysed by ethanolaminephosphotransferase: selenoi; choline/ethanolamine phosphotransferase: cept1b, cept1a.
sn-Glycerol 3-phosphate <=> Glycerone phosphate. sn-Glycerol 3-phosphate + NAD+ <=> Glycerone phosphate + NADH + H+ (R00842, EC 1.1.1.8). Catalysed by glycerol-3-phosphate dehydrogenase (NAD+): gpd1b (118799855), gpd1c (118812782), gpd1a (118812971), gpd1l (118819802).
sn-Glycerol 3-phosphate <=> Glycerol. ATP + Glycerol <=> ADP + sn-Glycerol 3-phosphate (R00847, EC 2.7.1.30). Catalysed by glycerol kinase: gk (118798091), 118803183.
sn-Glycerol 3-phosphate <=> Glycerone phosphate. sn-Glycerol 3-phosphate + FAD <=> Glycerone phosphate + FADH2 (R00848, EC 1.1.5.3). Catalysed by glycerol-3-phosphate dehydrogenase: gpd2 (118807789).
Acylglycerone phosphate <=> O-Alkylglycerone phosphate. Acylglycerone phosphate + Long-chain alcohol <=> O-Alkylglycerone phosphate + Long-chain acid anion (R04311, EC 2.5.1.26). Catalysed by alkyldihydroxyacetonephosphate synthase: agps (118805841).
1-Alkyl-2-acetyl-sn-glycerol <=> 2-Acetyl-1-alkyl-sn-glycero-3-phosphocholine. CDP-choline + 1-Alkyl-2-acetyl-sn-glycerol <=> CMP + 2-Acetyl-1-alkyl-sn-glycero-3-phosphocholine (R04321, EC 2.7.8.2). Catalysed by diacylglycerol cholinephosphotransferase: chpt1; choline/ethanolamine phosphotransferase: cept1b, cept1a.
2-Acetyl-1-alkyl-sn-glycero-3-phosphocholine <=> 1-Organyl-2-lyso-sn-glycero-3-phosphocholine. Acetyl-CoA + 1-Organyl-2-lyso-sn-glycero-3-phosphocholine <=> CoA + 2-Acetyl-1-alkyl-sn-glycero-3-phosphocholine (R03437, EC 2.3.1.67). Catalysed by lysophosphatidylcholine acyltransferase / lyso-PAF acetyltransferase: lpcat1 (118805042), lpcat2 (118817439), 118820161; lysophospholipid acyltransferase: lpcat4 (118803614).
1-Organyl-2-lyso-sn-glycero-3-phosphocholine <=> 1-Radyl-2-acyl-sn-glycero-3-phosphocholine. Acyl-CoA + 1-Organyl-2-lyso-sn-glycero-3-phosphocholine <=> CoA + 1-Radyl-2-acyl-sn-glycero-3-phosphocholine (R03438, EC 2.3.1.23). Catalysed by lysophosphatidylcholine acyltransferase / lyso-PAF acetyltransferase: lpcat1, lpcat2, 118820161.
1-Organyl-2-lyso-sn-glycero-3-phosphocholine <=> 1-Radyl-2-acyl-sn-glycero-3-phosphocholine. 1-Radyl-2-acyl-sn-glycero-3-phosphocholine + H2O <=> 1-Organyl-2-lyso-sn-glycero-3-phosphocholine + Carboxylate (R07387, EC 3.1.1.4). Catalysed by secretory phospholipase A2: proca1, 118804037, zgc:92162, pla2g12b, pla2g12a, 118813086, 118813088, 118825154; phospholipase B1, membrane-associated: si:dkey-177p2.18, 118815844, plb1, 118824111; cytosolic phospholipase A2: 118802833, pla2g4aa, 118804945, 118804946, 118804947, 118804949, 118804951, 118804952, 118805116, 118805117, 118806033, 118806034, 118806035, 118806040, 118806041, 118806042, 118806044, pla2g4ab, pla2g4f.1; calcium-independent phospholipase A2: pla2g6; HRAS-like suppressor 3: 118806832, 118810282, 118814401.
2-Acetyl-1-alkyl-sn-glycero-3-phosphocholine <=> 1-Organyl-2-lyso-sn-glycero-3-phosphocholine. 2-Acetyl-1-alkyl-sn-glycero-3-phosphocholine + H2O <=> 1-Organyl-2-lyso-sn-glycero-3-phosphocholine + Acetate (R04452, EC 3.1.1.47). Catalysed by platelet-activating factor acetylhydrolase: pla2g7 (118815336); platelet-activating factor acetylhydrolase IB subunit alpha: pafah1b1a (118801542), pafah1b1b (118819894); platelet-activating factor acetylhydrolase IB subunit beta/gamma: 118802375, pafah1b2 (118814478), pafah1b3 (118824696).
1,2-Diacyl-sn-glycerol <=> Phosphatidate. ATP + 1,2-Diacyl-sn-glycerol <=> ADP + Phosphatidate (R02240, EC 2.7.1.107). Catalysed by diacylglycerol kinase (ATP): 118798374, dgkab (118799528), dgkh (118804693), dgkg (118805087), dgke (118808602), dgkzb (118811894), dgki (118812426), dgkza (118817361), 118821172, dgkaa (118821945), si:dkey-172j4.3 (118825490).
N-Acetyl-D-glucosamine 6-phosphate <=> D-Glucosamine 6-phosphate. N-Acetyl-D-glucosamine 6-phosphate + H2O <=> D-Glucosamine 6-phosphate + Acetate (R02059, EC 3.5.1.25). Catalysed by N-acetylglucosamine-6-phosphate deacetylase: amdhd2 (118805353).
cis-4-Hydroxy-D-proline <=> 1-Pyrroline-4-hydroxy-2-carboxylate. cis-4-Hydroxy-D-proline + Oxygen <=> 1-Pyrroline-4-hydroxy-2-carboxylate + Hydrogen peroxide (R04221, EC 1.4.3.3). Catalysed by D-amino-acid oxidase: 118826894.
3-(Methylthio)propanoate <=> 1,2-Dihydroxy-5-(methylthio)pent-1-en-3-one. 1,2-Dihydroxy-5-(methylthio)pent-1-en-3-one + Oxygen <=> 3-(Methylthio)propanoate + Formate + CO (R07363, EC 1.13.11.53). Catalysed by 1,2-dihydroxy-3-keto-5-methylthiopentene dioxygenase: adi1.
Ethylene oxide <=> Ethylene glycol. Ethylene oxide + H2O <=> Ethylene glycol (R05842, EC 3.3.2.10). Catalysed by soluble epoxide hydrolase / lipid-phosphate phosphatase: ephx2 (118823264).
Phytic acid <=> 1-Diphosinositol pentakisphosphate. ATP + Phytic acid <=> ADP + 1-Diphosinositol pentakisphosphate (R05799, EC 2.7.4.24). Catalysed by inositol-hexakisphosphate/diphosphoinositol-pentakisphosphate 1-kinase: ppip5k1b (118806797), ppip5k1a (118817565), ppip5k2 (118825075).
1-Diphosinositol pentakisphosphate <=> 1D-myo-Inositol 1,5-bis(diphosphate) 2,3,4,6-tetrakisphosphate. ATP + 1-Diphosinositol pentakisphosphate <=> ADP + 1D-myo-Inositol 1,5-bis(diphosphate) 2,3,4,6-tetrakisphosphate (R10548, EC 2.7.4.21). Catalysed by inositol-hexakisphosphate 5-kinase: ip6k1 (118799561), ip6k2b (118808282), ip6k2a (118808362).
Phytic acid <=> 5-PP-InsP5. ATP + Phytic acid <=> ADP + 5-PP-InsP5 (R09087, EC 2.7.4.21). Catalysed by inositol-hexakisphosphate 5-kinase: ip6k1, ip6k2b, ip6k2a.
5-PP-InsP5 <=> 1D-myo-Inositol 1,5-bis(diphosphate) 2,3,4,6-tetrakisphosphate. ATP + 5-PP-InsP5 <=> ADP + 1D-myo-Inositol 1,5-bis(diphosphate) 2,3,4,6-tetrakisphosphate (R08964, EC 2.7.4.24). Catalysed by inositol-hexakisphosphate/diphosphoinositol-pentakisphosphate 1-kinase: ppip5k1b, ppip5k1a, ppip5k2.
Calcidiol <=> Secalciferol. Calcidiol + 2 Reduced adrenal ferredoxin + 2 H+ + Oxygen <=> Secalciferol + 2 Oxidized adrenal ferredoxin + H2O (R09516, EC 1.14.15.16). Catalysed by vitamin D3 24-hydroxylase: cyp24a1 (118808505).
Calcitriol <=> Calcitetrol. Calcitriol + 2 Reduced adrenal ferredoxin + 2 H+ + Oxygen <=> Calcitetrol + 2 Oxidized adrenal ferredoxin + H2O (R09515, EC 1.14.15.16). Catalysed by vitamin D3 24-hydroxylase: cyp24a1.
1-Acylglycerol <=> 1-Acyl-sn-glycerol 3-phosphate. ATP + 1-Acylglycerol <=> ADP + 1-Acyl-sn-glycerol 3-phosphate (R02757, EC 2.7.1.94). Catalysed by acylglycerol kinase: agk (118818107).
1-Acylglycerol <=> 1,2-Diacyl-sn-glycerol. Acyl-CoA + 1-Acylglycerol <=> CoA + 1,2-Diacyl-sn-glycerol (R03755, EC 2.3.1.22). Catalysed by 2-acylglycerol O-acyltransferase 2: mogat3a (118822435), mogat2 (118824822).
1-Acylglycerol <=> 1,2-Diacyl-sn-glycerol. 2,3-Dehydroacyl-CoA + 1-Acylglycerol <=> CoA + 1,2-Diacyl-sn-glycerol (R03756, EC 2.3.1.22). Catalysed by 2-acylglycerol O-acyltransferase 2: mogat3a, mogat2.
Globotriaosylceramide <=> Globoside. H2O + Globoside <=> N-Acetyl-D-galactosamine + Globotriaosylceramide (R05963, EC 3.2.1.52). Catalysed by hexosaminidase: hexa, hexb.
Galactosylgloboside <=> Monosialylgalactosylgloboside. CMP-N-acetylneuraminate + Galactosylgloboside <=> CMP + Monosialylgalactosylgloboside (R05967, EC 2.4.3.2). Catalysed by beta-galactoside alpha-2,3-sialyltransferase (sialyltransferase 4A): 118812040; beta-galactoside alpha-2,3-sialyltransferase (sialyltransferase 4B): st3gal2.
Monosialylgalactosylgloboside <=> V3(NeuAc)2-Gb5Cer. Monosialylgalactosylgloboside + CMP-N-acetylneuraminate <=> V3(NeuAc)2-Gb5Cer + CMP (R13175, EC 2.4.3.8). Catalysed by alpha-N-acetylneuraminate alpha-2,8-sialyltransferase (sialyltransferase 8A): st8sia1.
GM3 <=> GM2. UDP-N-acetyl-D-galactosamine + GM3 <=> UDP + GM2 (R05939, EC 2.4.1.92). Catalysed by (N-Acetylneuraminyl)-galactosylglucosylceramide N-acetylgalactosaminyltransferase: b4galnt1b (118808252), b4galnt1a (118822707).
GM2 <=> GM1. UDP-D-galactose + GM2 <=> UDP + GM1 (R05941, EC 2.4.1.62). Catalysed by ganglioside galactosyltransferase: b3galt4 (118813564).
GM1 <=> GD1a. CMP-N-acetylneuraminate + GM1 <=> CMP + GD1a (R05942, EC 2.4.3.2). Catalysed by beta-galactoside alpha-2,3-sialyltransferase (sialyltransferase 4A): 118812040; beta-galactoside alpha-2,3-sialyltransferase (sialyltransferase 4B): st3gal2.
GD1a <=> GT1a. CMP-N-acetylneuraminate + GD1a <=> CMP + GT1a (R05943, EC 2.4.3.-). Catalysed by alpha-N-acetyl-neuraminate alpha-2,8-sialyltransferase (sialyltransferase 8E): st8sia5.
GM2 <=> GM1. GM1 + H2O <=> GM2 + D-Galactose (R06010, EC 3.2.1.23). Catalysed by beta-galactosidase: glb1.
GM3 <=> GM2. GM2 + H2O <=> GM3 + N-Acetyl-D-galactosamine (R06004, EC 3.2.1.52). Catalysed by hexosaminidase: hexa, hexb.
GD3 <=> GD2. UDP-N-acetyl-D-galactosamine + GD3 <=> UDP + GD2 (R05946, EC 2.4.1.92). Catalysed by (N-Acetylneuraminyl)-galactosylglucosylceramide N-acetylgalactosaminyltransferase: b4galnt1b, b4galnt1a.
GD2 <=> GD1b. UDP-D-galactose + GD2 <=> UDP + GD1b (R05948, EC 2.4.1.62). Catalysed by ganglioside galactosyltransferase: b3galt4.
GD1b <=> GT1b. CMP-N-acetylneuraminate + GD1b <=> CMP + GT1b (R05949, EC 2.4.3.2). Catalysed by beta-galactoside alpha-2,3-sialyltransferase (sialyltransferase 4A): 118812040; beta-galactoside alpha-2,3-sialyltransferase (sialyltransferase 4B): st3gal2.
GT1b <=> GQ1b. CMP-N-acetylneuraminate + GT1b <=> CMP + GQ1b (R05950, EC 2.4.99.-). Catalysed by alpha-N-acetyl-neuraminate alpha-2,8-sialyltransferase (sialyltransferase 8E): st8sia5.
GT3 <=> GT2. UDP-N-acetyl-D-galactosamine + GT3 <=> UDP + GT2 (R05952, EC 2.4.1.92). Catalysed by (N-Acetylneuraminyl)-galactosylglucosylceramide N-acetylgalactosaminyltransferase: b4galnt1b, b4galnt1a.
GT2 <=> GT1c. UDP-D-galactose + GT2 <=> UDP + GT1c (R05953, EC 2.4.1.62). Catalysed by ganglioside galactosyltransferase: b3galt4.
Choline phosphate <=> Choline. Choline phosphate + H2O <=> Choline + Orthophosphate (R06871, EC 3.1.3.75). Catalysed by phosphoethanolamine/phosphocholine phosphatase: 118809633, phospho1 (118821187).
Phosphatidylethanolamine <=> Phosphatidate. Phosphatidylethanolamine + H2O <=> Ethanolamine + Phosphatidate (R02051, EC 3.1.4.4). Catalysed by phospholipase D1/2: pld1b, pld2, 118804800, si:ch211-168k14.2; phospholipase D3/4: pld3, 118824145.
Phosphatidylethanolamine <=> Phosphatidylserine. Phosphatidylethanolamine + L-Serine <=> Phosphatidylserine + Ethanolamine (R07376, EC 2.7.8.29). Catalysed by phosphatidylserine synthase 2: ptdss2 (118811979).
CDP-diacylglycerol <=> Phosphatidylglycerophosphate. CDP-diacylglycerol + sn-Glycerol 3-phosphate <=> CMP + Phosphatidylglycerophosphate (R01801, EC 2.7.8.5). Catalysed by CDP-diacylglycerol---glycerol-3-phosphate 3-phosphatidyltransferase: 118809374.
CDP-diacylglycerol + Phosphatidylglycerol <=> Cardiolipin. Phosphatidylglycerol + CDP-diacylglycerol <=> Cardiolipin + CMP (R02030, EC 2.7.8.41). Catalysed by cardiolipin synthase (CMP-forming): crls1 (118824016).
D-Glucose 6-phosphate <=> D-Glucose. ATP + D-Glucose <=> ADP + D-Glucose 6-phosphate (R00299, EC 2.7.1.1, 2.7.1.2). Catalysed by hexokinase: hk1, hkdc1, hk2; glucokinase: gck.
D-Glucose 6-phosphate <=> D-Glucose. D-Glucose 6-phosphate + H2O <=> D-Glucose + Orthophosphate (R00303, EC 3.1.3.9). Catalysed by glucose-6-phosphatase: g6pca.2, g6pca.1, g6pc3, g6pcb.
D-Glucose 6-phosphate <=> D-Fructose 6-phosphate (R00771, EC 5.3.1.9). Catalysed by glucose-6-phosphate isomerase: gpia, gpib.
D-Glucose 6-phosphate <=> 1D-myo-Inositol 3-phosphate (R07324, EC 5.5.1.4). Catalysed by myo-inositol-1-phosphate synthase: 118797364.

Name of this pathway: Metabolic pathways - Colossoma macropomum (tambaqui)
KEGG pathway cmao01100
